NAD salvage pathway V (PNC V cycle) in an organism or community that the file does not name
Subsystem of LF82 (PaulineGHG/aucomana), a genome-scale metabolic model of an organism or community that the file does not name. It holds 4 reactions and 5 genes.

1. Pyrazinamidase/nicotinamidase (NICOTINAMID-RXN)
   nicotinamide + H2O → ammonium + nicotinate  (cytosol)
   Genes: (LF82_1676) or (LF82_595)

2. Nicotinate phosphoribosyltransferase (NICOTINATEPRIBOSYLTRANS-RXN)
   nicotinate + ATP + 5-phospho-α-D-ribose 1-diphosphate + H2O → β-nicotinate D-ribonucleotide + diphosphate + ADP + phosphate  (cytosol)
   Genes: LF82_1677

3. Nicotinate-nucleotide adenylyltransferase (NICONUCADENYLYLTRAN-RXN)
   H+ + β-nicotinate D-ribonucleotide + ATP → nicotinate adenine dinucleotide + diphosphate  (cytosol)
   Genes: LF82_1435

4. NH(3)-dependent Nad(+) synthetase (NAD-SYNTH-GLN-RXN)
   ATP + L-glutamine + nicotinate adenine dinucleotide + H2O → H+ + L-glutamate + AMP + diphosphate + NAD+  (cytosol)
   Genes: LF82_1436